# Peroxisome - Francisella tularensis subsp. tularensis NE061598
KEGG pathway ftr04146
Organism: Francisella tularensis subsp. tularensis NE061598 (Prokaryotes > Bacteria > other Gammaproteobacteria > Francisella)
Genes are placed on KEGG's reference pathway by orthology. The organism may not use every step.
Class: Cellular Processes > Transport and catabolism

[Genes]
* NE061598_07245: Acyl-CoA synthetase (long-chain-fatty-acid--CoA ligase) [K01897; EC 6.2.1.3]
* NE061598_08545: long chain fatty acid CoA ligase [K01897; EC 6.2.1.3]
* NE061598_08535: isocitrate dehydrogenase, NADP-dependent [K00031; EC 1.1.1.42]
* NE061598_05050: copper/zinc superoxide dismutase [K04565; EC 1.15.1.1]
* NE061598_00375: superoxide dismutase (Fe) [K04564; EC 1.15.1.1]
